combined_model (LewisLabUCSD/celegans_reconciliation): Phenylalanine metabolism
Organism: an organism or community that the file does not name
8 reactions and 14 genes.

1. L-Phenylalanine,tetrahydrobiopterin:oxygen oxidoreductase (4-hydroxylating) (RC01795)
   O2 + L-Phenylalanine + Tetrahydrobiopterin => H2O + L-Tyrosine + 6,7-Dihydrobiopterin  (cytosol)
   Genes: pah-1

2. L-Phenylalanine,tetrahydrobiopterin:oxygen oxidoreductase (4-hydroxylating) (First step) (RC07211)
   O2 + L-Phenylalanine + Tetrahydrobiopterin => L-Tyrosine + Tetrahydrobiopterin-4a-carbinolamine  (cytosol)
   Genes: pah-1

3. 4a-hydroxytetrahydrobiopterin hydro-lyase (RC04734)
   Tetrahydrobiopterin-4a-carbinolamine => H2O + 6,7-Dihydrobiopterin  (cytosol)
   Genes: pcbd-1

4. L-phenylalanine carboxy-lyase (phenylethylamine-forming) (RC00699)
   H+ + L-Phenylalanine => CO2 + Phenethylamine  (cytosol)
   Genes: bas-1 or basl-1 or hdl-1 or tdc-1

5. L-Phenylalanine:2-oxoglutarate aminotransferase (RC00694)
   2-Oxoglutarate + L-Phenylalanine <=> L-Glutamate + Phenylpyruvate  (cytosol)
   Genes: (got-1.1 or got-1.2 or got-1.3) or tatn-1

6. Phenylpyruvate:oxygen oxidoreductase (hydroxylating,decarboxylating) (RC01372)
   O2 + Phenylpyruvate => CO2 + 2-Hydroxyphenylacetate  (cytosol)
   Genes: C31H2.4 or hpd-1

7. Phenylpyruvate keto-enol-isomerase (RC01378)
   Phenylpyruvate <=> enol-Phenylpyruvate  (cytosol)
   Genes: mif-1

8. L-phenylalanine:oxygen oxidoreductase (decarboxylating) (RC00698)
   O2 + L-Phenylalanine <=> H2O + CO2 + 2-Phenylacetamide  (cytosol)
   Genes: prdx-6